A KEGG organism pathway
Organism: Streptococcus sp. A12 (Prokaryotes > Bacteria > Bacilli > Streptococcus)
Genes are placed on KEGG's reference pathway by orthology. The organism may not use every step.

[Reaction sequence 1]
(1) Acetyl-[acyl-carrier protein] + Malonyl-[acyl-carrier protein] => Acetoacetyl-[acp]. Acetyl-[acyl-carrier protein] + Malonyl-[acyl-carrier protein] <=> Acetoacetyl-[acp] + CO2 + Acyl-carrier protein (R04355, EC 2.3.1.179). Catalysed by 3-oxoacyl-[acyl-carrier-protein] synthase II: ATM98_08815.
(2) Acetoacetyl-[acp] <=> (3R)-3-Hydroxybutanoyl-[acyl-carrier protein]. (3R)-3-Hydroxybutanoyl-[acyl-carrier protein] + NADP+ <=> Acetoacetyl-[acp] + NADPH + H+ (R04533, EC 1.1.1.100). Catalysed by 3-oxoacyl-[acyl-carrier protein] reductase: fabG (ATM98_00630), ATM98_08810.
(3) (3R)-3-Hydroxybutanoyl-[acyl-carrier protein] <=> But-2-enoyl-[acyl-carrier protein]. (3R)-3-Hydroxybutanoyl-[acyl-carrier protein] <=> But-2-enoyl-[acyl-carrier protein] + H2O (R04428, EC 4.2.1.59). Catalysed by 3-hydroxyacyl-[acyl-carrier-protein] dehydratase: ATM98_08825.
(4) But-2-enoyl-[acyl-carrier protein] <=> Butyryl-[acp]. Butyryl-[acp] + NAD+ <=> But-2-enoyl-[acyl-carrier protein] + NADH + H+ (R04429, EC 1.3.1.9). Catalysed by enoyl-[acyl-carrier protein] reductase II: ATM98_08800.
(5) Butyryl-[acp] + Malonyl-[acyl-carrier protein] => 3-Oxohexanoyl-[acp]. Butyryl-[acp] + Malonyl-[acyl-carrier protein] <=> 3-Oxohexanoyl-[acp] + CO2 + Acyl-carrier protein (R04952, EC 2.3.1.179). Catalysed by 3-oxoacyl-[acyl-carrier-protein] synthase II: ATM98_08815.
(6) 3-Oxohexanoyl-[acp] <=> (3R)-3-Hydroxyhexanoyl-[acyl-carrier protein]. (3R)-3-Hydroxyhexanoyl-[acyl-carrier protein] + NADP+ <=> 3-Oxohexanoyl-[acp] + NADPH + H+ (R04953, EC 1.1.1.100). Catalysed by 3-oxoacyl-[acyl-carrier protein] reductase: fabG, ATM98_08810.
(7) (3R)-3-Hydroxyhexanoyl-[acyl-carrier protein] <=> trans-Hex-2-enoyl-[acp]. (3R)-3-Hydroxyhexanoyl-[acyl-carrier protein] <=> trans-Hex-2-enoyl-[acp] + H2O (R04954, EC 4.2.1.59). Catalysed by 3-hydroxyacyl-[acyl-carrier-protein] dehydratase: ATM98_08825.
(8) trans-Hex-2-enoyl-[acp] <=> Hexanoyl-[acp]. Hexanoyl-[acp] + NAD+ <=> trans-Hex-2-enoyl-[acp] + NADH + H+ (R04955, EC 1.3.1.9). Catalysed by enoyl-[acyl-carrier protein] reductase II: ATM98_08800.
(9) Hexanoyl-[acp] + Malonyl-[acyl-carrier protein] => 3-Oxooctanoyl-[acp]. Hexanoyl-[acp] + Malonyl-[acyl-carrier protein] <=> 3-Oxooctanoyl-[acp] + CO2 + Acyl-carrier protein (R04957, EC 2.3.1.179). Catalysed by 3-oxoacyl-[acyl-carrier-protein] synthase II: ATM98_08815.
(10) 3-Oxooctanoyl-[acp] <=> (3R)-3-Hydroxyoctanoyl-[acyl-carrier protein]. (3R)-3-Hydroxyoctanoyl-[acyl-carrier protein] + NADP+ <=> 3-Oxooctanoyl-[acp] + NADPH + H+ (R04536, EC 1.1.1.100). Catalysed by 3-oxoacyl-[acyl-carrier protein] reductase: fabG, ATM98_08810.
(11) (3R)-3-Hydroxyoctanoyl-[acyl-carrier protein] <=> trans-Oct-2-enoyl-[acp]. (3R)-3-Hydroxyoctanoyl-[acyl-carrier protein] <=> trans-Oct-2-enoyl-[acp] + H2O (R04537, EC 4.2.1.59). Catalysed by 3-hydroxyacyl-[acyl-carrier-protein] dehydratase: ATM98_08825.
(12) trans-Oct-2-enoyl-[acp] <=> Octanoyl-[acp]. Octanoyl-[acp] + NAD+ <=> trans-Oct-2-enoyl-[acp] + NADH + H+ (R04958, EC 1.3.1.9). Catalysed by enoyl-[acyl-carrier protein] reductase II: ATM98_08800.
(13) Octanoyl-[acp] + Malonyl-[acyl-carrier protein] => 3-Oxodecanoyl-[acp]. Octanoyl-[acp] + Malonyl-[acyl-carrier protein] <=> 3-Oxodecanoyl-[acp] + CO2 + Acyl-carrier protein (R04960, EC 2.3.1.179). Catalysed by 3-oxoacyl-[acyl-carrier-protein] synthase II: ATM98_08815.
(14) 3-Oxodecanoyl-[acp] <=> (3R)-3-Hydroxydecanoyl-[acyl-carrier protein]. (3R)-3-Hydroxydecanoyl-[acyl-carrier protein] + NADP+ <=> 3-Oxodecanoyl-[acp] + NADPH (R04534, EC 1.1.1.100). Catalysed by 3-oxoacyl-[acyl-carrier protein] reductase: fabG, ATM98_08810.
(15) (3R)-3-Hydroxydecanoyl-[acyl-carrier protein] <=> trans-Dec-2-enoyl-[acp]. (3R)-3-Hydroxydecanoyl-[acyl-carrier protein] <=> trans-Dec-2-enoyl-[acp] + H2O (R04535, EC 4.2.1.59). Catalysed by 3-hydroxyacyl-[acyl-carrier-protein] dehydratase: ATM98_08825.
(16) trans-Dec-2-enoyl-[acp] <=> Decanoyl-[acp]. Decanoyl-[acp] + NAD+ <=> trans-Dec-2-enoyl-[acp] + NADH + H+ (R04961, EC 1.3.1.9). Catalysed by enoyl-[acyl-carrier protein] reductase II: ATM98_08800.
(17) Decanoyl-[acp] + Malonyl-[acyl-carrier protein] => 3-Oxododecanoyl-[acp]. Decanoyl-[acp] + Malonyl-[acyl-carrier protein] <=> 3-Oxododecanoyl-[acp] + CO2 + Acyl-carrier protein (R04963, EC 2.3.1.179). Catalysed by 3-oxoacyl-[acyl-carrier-protein] synthase II: ATM98_08815.
(18) 3-Oxododecanoyl-[acp] <=> (3R)-3-Hydroxydodecanoyl-[acyl-carrier protein]. (3R)-3-Hydroxydodecanoyl-[acyl-carrier protein] + NADP+ <=> 3-Oxododecanoyl-[acp] + NADPH + H+ (R04964, EC 1.1.1.100). Catalysed by 3-oxoacyl-[acyl-carrier protein] reductase: fabG, ATM98_08810.
(19) (3R)-3-Hydroxydodecanoyl-[acyl-carrier protein] <=> trans-Dodec-2-enoyl-[acp]. (3R)-3-Hydroxydodecanoyl-[acyl-carrier protein] <=> trans-Dodec-2-enoyl-[acp] + H2O (R04965, EC 4.2.1.59). Catalysed by 3-hydroxyacyl-[acyl-carrier-protein] dehydratase: ATM98_08825.
(20) trans-Dodec-2-enoyl-[acp] <=> Dodecanoyl-[acyl-carrier protein]. Dodecanoyl-[acyl-carrier protein] + NAD+ <=> trans-Dodec-2-enoyl-[acp] + NADH + H+ (R04724, EC 1.3.1.9). Catalysed by enoyl-[acyl-carrier protein] reductase II: ATM98_08800.
(21) Dodecanoyl-[acyl-carrier protein] + Malonyl-[acyl-carrier protein] => 3-Oxotetradecanoyl-[acp]. Dodecanoyl-[acyl-carrier protein] + Malonyl-[acyl-carrier protein] <=> 3-Oxotetradecanoyl-[acp] + CO2 + Acyl-carrier protein (R04726, EC 2.3.1.179). Catalysed by 3-oxoacyl-[acyl-carrier-protein] synthase II: ATM98_08815.
(22) 3-Oxotetradecanoyl-[acp] <=> (3R)-3-Hydroxytetradecanoyl-[acyl-carrier protein]. (3R)-3-Hydroxytetradecanoyl-[acyl-carrier protein] + NADP+ <=> 3-Oxotetradecanoyl-[acp] + NADPH + H+ (R04566, EC 1.1.1.100). Catalysed by 3-oxoacyl-[acyl-carrier protein] reductase: fabG, ATM98_08810.
(23) (3R)-3-Hydroxytetradecanoyl-[acyl-carrier protein] <=> trans-Tetradec-2-enoyl-[acp]. (3R)-3-Hydroxytetradecanoyl-[acyl-carrier protein] <=> trans-Tetradec-2-enoyl-[acp] + H2O (R04568, EC 4.2.1.59). Catalysed by 3-hydroxyacyl-[acyl-carrier-protein] dehydratase: ATM98_08825.
(24) trans-Tetradec-2-enoyl-[acp] <=> Tetradecanoyl-[acp]. Tetradecanoyl-[acp] + NAD+ <=> trans-Tetradec-2-enoyl-[acp] + NADH + H+ (R04966, EC 1.3.1.9). Catalysed by enoyl-[acyl-carrier protein] reductase II: ATM98_08800.
(25) Tetradecanoyl-[acp] + Malonyl-[acyl-carrier protein] => 3-Oxohexadecanoyl-[acp]. Tetradecanoyl-[acp] + Malonyl-[acyl-carrier protein] <=> 3-Oxohexadecanoyl-[acp] + CO2 + Acyl-carrier protein (R04968, EC 2.3.1.179). Catalysed by 3-oxoacyl-[acyl-carrier-protein] synthase II: ATM98_08815.
(26) 3-Oxohexadecanoyl-[acp] <=> (3R)-3-Hydroxypalmitoyl-[acyl-carrier protein]. (3R)-3-Hydroxypalmitoyl-[acyl-carrier protein] + NADP+ <=> 3-Oxohexadecanoyl-[acp] + NADPH + H+ (R04543, EC 1.1.1.100). Catalysed by 3-oxoacyl-[acyl-carrier protein] reductase: fabG, ATM98_08810.
(27) (3R)-3-Hydroxypalmitoyl-[acyl-carrier protein] <=> trans-Hexadec-2-enoyl-[acp]. (3R)-3-Hydroxypalmitoyl-[acyl-carrier protein] <=> trans-Hexadec-2-enoyl-[acp] + H2O (R04544, EC 4.2.1.59). Catalysed by 3-hydroxyacyl-[acyl-carrier-protein] dehydratase: ATM98_08825.
(28) trans-Hexadec-2-enoyl-[acp] <=> Hexadecanoyl-[acp]. Hexadecanoyl-[acp] + NAD+ <=> trans-Hexadec-2-enoyl-[acp] + NADH + H+ (R04969, EC 1.3.1.9). Catalysed by enoyl-[acyl-carrier protein] reductase II: ATM98_08800.

[Reaction sequence 2 (genes listed for only part of it)]
(1) Acetyl-CoA <=> Malonyl-CoA. ATP + Acetyl-CoA + HCO3- <=> ADP + Orthophosphate + Malonyl-CoA (R00742, EC 6.4.1.2). Catalysed by acetyl-CoA carboxylase, biotin carboxylase subunit: ATM98_08830; acetyl-CoA carboxylase carboxyl transferase subunit alpha: ATM98_08840; acetyl-CoA carboxylase carboxyl transferase subunit beta: ATM98_08835; acetyl-CoA carboxylase biotin carboxyl carrier protein: ATM98_08820.
(2) Malonyl-CoA => Malonyl-[acyl-carrier protein]. Malonyl-CoA + Acyl-carrier protein <=> CoA + Malonyl-[acyl-carrier protein] (R01626, EC 2.3.1.39). Catalysed by [acyl-carrier-protein] S-malonyltransferase: ATM98_08805.
(3) From the substrate of step 1: Acetyl-CoA => Acetyl-[acyl-carrier protein]. Reaction R01624. No gene is listed for this step.
(4) Acetyl-[acyl-carrier protein] + Malonyl-[acyl-carrier protein] => Acetoacetyl-[acp]. Reaction R04355 (ATM98_08815), as in step 1 of reaction sequence 1.
* Alternative to steps 3-4: Acetyl-CoA + Malonyl-[acyl-carrier protein] => Acetoacetyl-[acp]. Acetyl-CoA + Malonyl-[acyl-carrier protein] <=> Acetoacetyl-[acp] + CoA + CO2 (R10707, EC 2.3.1.180). Catalysed by 3-oxoacyl-[acyl-carrier-protein] synthase III: ATM98_08790.

[Further reactions]
* Acyl-[acyl-carrier protein] + Malonyl-[acyl-carrier protein] => 3-Oxoacyl-[acyl-carrier protein]. Acyl-[acyl-carrier protein] + Malonyl-[acyl-carrier protein] <=> 3-Oxoacyl-[acyl-carrier protein] + CO2 + Acyl-carrier protein (R02768, EC 2.3.1.179). Catalysed by 3-oxoacyl-[acyl-carrier-protein] synthase II: ATM98_08815.
* 3-Oxoacyl-[acyl-carrier protein] <=> (3R)-3-Hydroxyacyl-[acyl-carrier protein]. (3R)-3-Hydroxyacyl-[acyl-carrier protein] + NADP+ <=> 3-Oxoacyl-[acyl-carrier protein] + NADPH + H+ (R02767, EC 1.1.1.100). Catalysed by 3-oxoacyl-[acyl-carrier protein] reductase: fabG, ATM98_08810.
* (3R)-3-Hydroxyacyl-[acyl-carrier protein] <=> trans-2,3-Dehydroacyl-[acyl-carrier protein]. (3R)-3-Hydroxyacyl-[acyl-carrier protein] <=> trans-2,3-Dehydroacyl-[acyl-carrier protein] + H2O (R10208, EC 4.2.1.59). Catalysed by 3-hydroxyacyl-[acyl-carrier-protein] dehydratase: ATM98_08825.
* trans-2,3-Dehydroacyl-[acyl-carrier protein] <=> Acyl-[acyl-carrier protein]. Acyl-[acyl-carrier protein] + NAD+ <=> trans-2,3-Dehydroacyl-[acyl-carrier protein] + NADH + H+ (R01403, EC 1.3.1.9). Catalysed by enoyl-[acyl-carrier protein] reductase II: ATM98_08800.
* Hexadecanoyl-[acp] + Malonyl-[acyl-carrier protein] => 3-Oxostearoyl-[acp]. Hexadecanoyl-[acp] + Malonyl-[acyl-carrier protein] <=> 3-Oxostearoyl-[acp] + Acyl-carrier protein + CO2 (R07762, EC 2.3.1.179). Catalysed by 3-oxoacyl-[acyl-carrier-protein] synthase II: ATM98_08815.
* 3-Oxostearoyl-[acp] <=> (3R)-3-Hydroxyoctadecanoyl-[acyl-carrier protein]. 3-Oxostearoyl-[acp] + NADPH + H+ <=> (3R)-3-Hydroxyoctadecanoyl-[acyl-carrier protein] + NADP+ (R07763, EC 1.1.1.100). Catalysed by 3-oxoacyl-[acyl-carrier protein] reductase: fabG, ATM98_08810.
* (3R)-3-Hydroxyoctadecanoyl-[acyl-carrier protein] <=> (2E)-Octadecenoyl-[acp]. (3R)-3-Hydroxyoctadecanoyl-[acyl-carrier protein] <=> (2E)-Octadecenoyl-[acp] + H2O (R07764, EC 2.3.1.-, 4.2.1.-). Catalysed by 3-hydroxyacyl-[acyl-carrier-protein] dehydratase: ATM98_08825.
* (2E)-Octadecenoyl-[acp] <=> Octadecanoyl-[acyl-carrier protein]. (2E)-Octadecenoyl-[acp] + NADH + H+ <=> Octadecanoyl-[acyl-carrier protein] + NAD+ (R07765, EC 1.3.1.9). Catalysed by enoyl-[acyl-carrier protein] reductase II: ATM98_08800.
* trans-Dec-2-enoyl-[acp] <=> cis-Dec-3-enoyl-[acp] (R07639, EC 5.3.3.14). Catalysed by trans-2-decenoyl-[acyl-carrier protein] isomerase: ATM98_08780.

[Other genes on the map]
* ATM98_07155: acyl carrier protein [K02078]
* ATM98_08795: acyl carrier protein [K02078]

This pathway is Fatty acid biosynthesis - Streptococcus sp. A12.
KEGG pathway stra00061
Class: Metabolism > Lipid metabolism

[Modules complete in this genome]
* Fatty acid biosynthesis, initiation (M00082)
* Fatty acid biosynthesis, elongation (M00083)
